GCF_916862475 (apachecolab/GEM-Generation-Pipeline): Reactions with no subsystem
Organism: an organism or community that the file does not name
16 reactions and 12 genes.

1. Aryl alcohol dehydrogenase
   NADH + Phenylacetaldehyde ⇌ NAD+ + Phenylethyl alcohol  (cytosol)
   Genes: WP_228942746.1

2. Phosphoadenylyl selenate reductase  thioredoxin
   3'-Phosphoadenylylselenate + Reduced thioredoxin → 2 H+ + Adenosine 3',5'-bisphosphate + Selenite + Oxidized thioredoxin  (cytosol)
   Genes: WP_165699054.1 or WP_228941367.1

3. Anthranilate synthase (NH3)
   Chorismate + Ammonia → Anthranilate + H2O + Pyruvate  (cytosol)
   Genes: WP_056865277.1

4. Arginine deiminase
   L-Arginine + H2O → L-Citrulline + H+ + Ammonia  (cytosol)
   Genes: WP_228942646.1

5. Catalase  periplasm
   2 Hydrogen peroxide → 2 H2O + O2  (periplasm)
   Genes: WP_228941508.1

6. Fumarate reductase NADH
   Fumarate + H+ + NADH → NAD+ + Succinate  (cytosol)
   Genes: WP_228941549.1

7. Glutamine synthetase
   ATP + L-Glutamate + Ammonia → ADP + L-Glutamine + Phosphate  (cytosol)
   Genes: WP_056862623.1

8. Biomass reaction
   0.000223 10-Formyltetrahydrofolate + 0.513689 L-Alanine + 0.000223 S-Adenosyl-L-methionine + 0.295792 L-Arginine + 0.241055 L-Asparagine + 0.241055 L-Aspartate + 54.1248 ATP + 0.005205 Calcium + 0.005205 Chloride + 0.000576 CoA + 0.0001 Co2+ + 0.133508 CTP + 0.000709 Copper + 0.09158 L-Cysteine + 0.026166 DATP + 0.027017 DCTP + 0.027017 DGTP + 0.026166 DTTP + 0.000223 FAD + 0.006715 Fe2+ + 0.007808 Iron (Fe3+) + 0.26316 L-Glutamine + 0.26316 L-Glutamate + 0.612638 Glycine + 0.215096 GTP + 48.6015 H2O + 0.094738 L-Histidine + 0.290529 L-Isoleucine + 0.195193 Potassium + 0.450531 L-Leucine + 0.343161 L-Lysine + 0.153686 L-Methionine + 0.008675 Magnesium + 0.000223 5,10-Methylenetetrahydrofolate + 0.000691 Manganese + 0.0001 Menaquinol 8 + 0.001831 NAD+ + 0.000447 NADP+ + 0.185265 L-Phenylalanine + 0.221055 L-Proline + 0.000223 Pyridoxal 5'-phosphate + 0.000223 Riboflavin C17H20N4O6 + 0.215792 L-Serine + 0.004338 Sulfate + 0.000223 5,6,7,8-Tetrahydrofolate + 0.000223 Thiamine diphosphate + 0.253687 L-Threonine + 0.056843 L-Tryptophan + 0.137896 L-Tyrosine + 0.1 Undecaprenyl-diphospho-N-acetylmuramoyl-(N-acetylglucosamine)-L-ala-D-glu-meso-2,6-diaminopimeloyl-D-ala-D-ala + 0.144104 UTP + 0.423162 L-Valine + 0.000341 Zinc → 53.95 ADP + 53.95 H+ + 53.9457 Phosphate + 0.773903 Diphosphate  (cytosol)

9. Glycine oxidase
   Glycine + H2O + O2 → Glyoxylate + Hydrogen peroxide + H+ + Ammonia  (cytosol)
   Genes: WP_228941354.1

10. Carboxylic acid dissociation
   H+ + Bicarbonate ⇌ Carbonic acid  (cytosol)
   Genes: none (spontaneous)

11. 2--hydroxyphenylacetate hydroxylase
   2-Hydroxyphenylacetate + H+ + NADH + O2 → H2O + Homogentisate + NAD+  (cytosol)

12. 2C-methyl-D-erythritol 2,4 cyclodiphosphate dehydratase (FRDX)
   2-C-methyl-D-erythritol 2,4-cyclodiphosphate + 2 Reduced ferredoxin + H+ → 2 Oxidized ferredoxin + 1-hydroxy-2-methyl-2-(E)-butenyl 4-diphosphate + H2O  (cytosol)

13. NADH oxidase, EC 1.6.3.1, 1.6.3.3
   H+ + NADH + O2 → Hydrogen peroxide + NAD+  (cytosol)
   Genes: WP_228942883.1

14. L-phenylalanine oxidoreductase (decarboxylating)
   O2 + L-Phenylalanine → CO2 + H2O + 2 Phenylacetamide  (cytosol)

15. Amidase
   H2O + 2 Phenylacetamide → H+ + Ammonia + Phenylacetic acid  (cytosol)
   Genes: WP_228943204.1

16. Thymidine kinase GTPThymidine
   GTP + Thymidine → DTMP + GDP + H+  (cytosol)
   Genes: WP_056904469.1